Alanine and aspartate metabolism in Enterococcus faecalis T18
Subsystem of AGORA2 Enterococcus faecalis T18, a genome-scale metabolic model of Enterococcus faecalis T18, version 2.01. It holds 6 reactions and 7 genes.

1. Alanine glyoxylate aminotransferase (irreversible), EC 2.6.1.44
   L-alanine + glyoxylate → Glycine + Pyruvate  (cytosol)
   Genes: WMY_RS15730 and WMY_RS15730

2. Alanine Racemase, EC 5.1.1.1
   L-alanine ⇌ D-alanine  (cytosol)
   Genes: 1169296.3.674.peg

3. D-alanine--D-alanine ligase (EC 6.3.2.4)
   2 D-alanine + ATP → ADP + D-Alanyl-D-alanine + H+ + phosphate  (cytosol)

4. Argininosuccinate Lyase, EC 4.3.2.1
   N(omega)-(L-Arginino)succinate ⇌ L-arginine + Fumarate  (cytosol)
   Genes: 1169296.3.1864_25.peg

5. L-Asparagine Amidohydrolase / Cyanoamino Acid Metabolism / Nitrogen Metabolism Ec:3.5.1.1 Ec:3.5.1.38
   L-asparagine + H2O → L-aspartate + Ammonium  (cytosol)
   Genes: 1169296.3.981_15.peg

6. Aspartate Transaminase, EC 2.6.1.1
   2-Oxoglutarate + L-aspartate ⇌ L-glutamate + Oxaloacetate  (cytosol)
   Genes: 1169296.3.146.peg or 1169296.3.1874.peg or 1169296.3.715.peg

Genes: WMY_RS15730, 1169296.3.674.peg, 1169296.3.1864_25.peg, 1169296.3.146.peg, 1169296.3.1874.peg, 1169296.3.715.peg, 1169296.3.981_15.peg